Folate metabolism in Streptococcus pneumoniae G54
Subsystem of AGORA2 Streptococcus pneumoniae G54, a genome-scale metabolic model of Streptococcus pneumoniae G54, version 2.01. It holds 30 reactions and 23 genes.

1. 4-amino-4-deoxychorismate synthase, EC 2.6.1.85
   chorismate + L-glutamine => 4-amino-4-deoxychorismate + L-glutamate  (cytosol)
   Genes: 512566.5.1792_21.peg or 512566.5.643_22.peg
   MetaNetX MNXR30623

2. 4-aminobenzoate synthase, EC 4.1.3.38
   4-amino-4-deoxychorismate => 4-Aminobenzoate + H+ + Pyruvate  (cytosol)
   Genes: 512566.5.643_22.peg
   MetaNetX MNXR467

3. dihydropteroate synthase, EC 2.5.1.15
   2-Amino-4-hydroxy-6-hydroxymethyl-7,8-dihydropteridine + 4-Aminobenzoate => Dihydropteroate + H2O  (cytosol)
   Genes: g.1878.peg.1306
   MetaNetX MNXR1587

4. dihydrofolate synthase, EC 6.3.2.12
   ATP + Dihydropteroate + L-glutamate => ADP + 7,8-Dihydrofolate + H+ + phosphate  (cytosol)
   Genes: 512566.5.193_11_19.peg or 512566.5.289_11_19.peg
   MetaNetX MNXR32670

5. dihydrofolate reductase, EC 1.5.1.3
   7,8-Dihydrofolate + NADP+ <=> Folate + NADPH  (cytosol)
   Genes: g.1878.peg.281
   MetaNetX MNXR2269

6. Dihydrofolate Reductase, EC 1.5.1.3
   7,8-Dihydrofolate + H+ + NADPH <=> NADP+ + 5,6,7,8-Tetrahydrofolate  (cytosol)
   Genes: 512566.5.1565_12.peg
   Rhea 15012; KEGG R00939; MetaNetX MNXR97401

7. Folylpolyglutamate Synthetase, EC 6.3.2.17
   ATP + 4 L-glutamate + 5,6,7,8-Tetrahydrofolate => pentaglutamyl folate (THF) + ADP + 3 H2O + H+ + phosphate  (cytosol)
   Genes: 512566.5.peg.193 or 512566.5.peg.289

8. TetrahydrofolateL-glutamate gamma-ligase (ADP-forming), EC 6.3.2.17
   ATP + L-glutamate + 5,6,7,8-Tetrahydrofolate => ADP + H+ + phosphate + Tetrahydrofolyl-[Glu](2)  (cytosol)
   Genes: 512566.5.193_11_19.peg or 512566.5.289_11_19.peg
   MetaNetX MNXR82872

9. Formate-Tetrahydrofolate Ligase, EC 6.3.2.17
   ATP + Formate + 5,6,7,8-Tetrahydrofolate => 10-Formyltetrahydrofolate + ADP + phosphate  (cytosol)
   Genes: g.1878.peg.409
   MetaNetX MNXR2319

10. Folylpolyglutamate Synthetase (10Fthf), EC 6.3.2.17
   10-Formyltetrahydrofolate + ATP + 4 L-glutamate => 10-formyltetrahydrofolate-[Glu](5) + ADP + 3 H2O + H+ + phosphate  (cytosol)
   Genes: (g.1878.peg.1131 or g.1878.peg.1806) and (g.1878.peg.1806 or g.1878.peg.1131)
   MetaNetX MNXR81305

11. Methenyltetrahydrofolate Cyclohydrolase, EC 3.5.4.9
   H2O + 5,10-Methenyltetrahydrofolate <=> 10-Formyltetrahydrofolate + H+  (cytosol)
   Genes: g.1878.peg.409 or (g.1878.peg.1762 and g.1878.peg.1762)
   Rhea 23703; KEGG R01655; MetaNetX MNXR101748

12. Glutamate formiminotransferase (EC 2.1.2.5) @ Glutamate formyltransferase
   5-Formiminotetrahydrofolate + L-glutamate <=> N-Formimidoyl-L-glutamate + H+ + 5,6,7,8-Tetrahydrofolate  (cytosol)
   Genes: g.1878.peg.220
   MetaNetX MNXR32839

13. Glycine Cleavage System, EC 2.1.2.10
   Glycine + NAD+ + 5,6,7,8-Tetrahydrofolate => CO2 + 5,10-Methylenetetrahydrofolate + NADH + Ammonium  (cytosol)
   Genes: g.1878.peg.1024
   MetaNetX MNXR83036

14. methylenetetrahydrofolate reductase NADPH2, EC 1.5.1.20
   5-Methyltetrahydrofolate + NADP+ <=> 2 H+ + 5,10-Methylenetetrahydrofolate + NADPH  (cytosol)
   Genes: g.1878.peg.1222
   MetaNetX MNXR3645

15. Methylenetetrahydrofolate Dehydrogenase (NADP), EC 1.5.1.5
   5,10-Methylenetetrahydrofolate + NADP+ <=> 5,10-Methenyltetrahydrofolate + NADPH  (cytosol)
   Genes: g.1878.peg.1762 and g.1878.peg.1762
   Rhea 22815; KEGG R01220; MetaNetX MNXR101749

16. aminomethyltransferase
   5-formyltetrahydrofolate(2-) + H+ <=> H2O + 5,10-Methenyltetrahydrofolate  (cytosol)
   Genes: g.1878.peg.1024
   MetaNetX MNXR2272

17. dihydropteroate synthase, EC 2.5.1.15
   4-Aminobenzoate + 6-hydroxymethyl-dihydropterin pyrophosphate => Dihydropteroate + Diphosphate  (cytosol)
   Genes: 512566.5.peg.288

18. dihydropteroate synthase, EC 2.5.1.15
   2-Amino-4-hydroxy-6-hydroxymethyl-7,8-dihydropteridine diphosphate + 4-Aminobenzoate => Dihydropteroate + Diphosphate  (cytosol)
   Genes: 512566.5.288.peg
   MetaNetX MNXR69004

19. Meso-diaminopimelate D-dehydrogenase, EC 1.4.1.16
   meso-2,6-Diaminoheptanedioate + H2O + NADP+ <=> H+ + L-2-Amino-6-oxopimelate + NADPH + Ammonium  (cytosol)
   Genes: 512566.5.1951.peg
   MetaNetX MNXR93769

20. Dihydroneopterin triphosphate pyrophosphatase, EC 3.6.1.-
   7,8-dihydroneopterin 3-triphosphate(4-) + H2O => Dihydroneopterin monophosphate + H+ + Diphosphate  (cytosol)
   MetaNetX MNXR1717

21. Dihydroneopterin monophosphate dephosphorylase, EC 3.6.1.-
   Dihydroneopterin monophosphate + H2O => Dihydroneopterin + phosphate  (cytosol)
   MetaNetX MNXR1716

22. dihydroneopterin aldolase, EC 4.1.2.25
   Dihydroneopterin => 2-Amino-4-hydroxy-6-hydroxymethyl-7,8-dihydropteridine + glycolaldehyde  (cytosol)
   Genes: 512566.5.291_7.peg
   MetaNetX MNXR1567

23. 2-amino-4-hydroxy-6-hydroxymethyldihydropteridine diphosphokinase, EC 2.7.6.3
   2-Amino-4-hydroxy-6-hydroxymethyl-7,8-dihydropteridine + ATP => 2-Amino-4-hydroxy-6-hydroxymethyl-7,8-dihydropteridine diphosphate + AMP + H+  (cytosol)
   Genes: 512566.5.291_7.peg
   MetaNetX MNXR55638

24. dihydroneopterin aldolase, EC 4.1.2.25
   Dihydroneopterin => 6-hydroxymethyl dihydropterin + glycolaldehyde  (cytosol)
   Genes: 512566.5.peg.291

25. 6-hydroxymethyl-dihydropterin pyrophosphokinase, EC 2.7.6.3
   6-hydroxymethyl dihydropterin + ATP => 6-hydroxymethyl-dihydropterin pyrophosphate + AMP + H+  (cytosol)
   Genes: 512566.5.peg.291

26. 5-Formethyltetrahydrofolate Cyclo-Ligase, EC 6.3.3.2
   5-formyltetrahydrofolate(2-) + ATP => ADP + 5,10-Methenyltetrahydrofolate + phosphate  (cytosol)
   Genes: g.1878.peg.1524
   Rhea 10491; KEGG R02301; MetaNetX MNXR99668

27. GTP 7, 8-8, 9-Dihydrolase, EC 3.5.4.16
   GTP + H2O => Formamidopyrimidine nucleoside triphosphate  (cytosol)
   Genes: g.1878.peg.1653
   MetaNetX MNXR2834

28. Formamidopyrimidine Nucleoside Triphosphate 7, 8-8, 9-Dihydrolase, EC 3.5.4.16
   Formamidopyrimidine nucleoside triphosphate + H2O => 2,5-Diaminopyrimidine nucleoside triphosphate + Formate + H+  (cytosol)
   Genes: g.1878.peg.1653
   MetaNetX MNXR85297

29. GTP 7, 8-8, 9-Dihydrolase, EC 3.5.4.16
   2,5-Diaminopyrimidine nucleoside triphosphate => 2,5-Diamino-6-(5-triphosphoryl-3,4-trihydroxy-2-oxopentyl)- amino-4-oxopyrimidine  (cytosol)
   Genes: g.1878.peg.1653
   MetaNetX MNXR74388

30. 2-Amino-4-Hydroxy-6- (Erythro-1, 2, 3-Trihydroxypropyl) Dihydropteridine Triphosphate 7, 8-8, 9-Dihydrolase, EC 3.5.4.16
   7,8-dihydroneopterin 3-triphosphate(4-) + H2O => 2,5-Diamino-6-(5-triphosphoryl-3,4-trihydroxy-2-oxopentyl)- amino-4-oxopyrimidine  (cytosol)
   Genes: g.1878.peg.1653
   MetaNetX MNXR74304